EMBL GEMs Pseudoxanthomonas suwonensis J47: Aromatic Compound degradation
Organism: Pseudoxanthomonas suwonensis J47
3 reactions and 1 gene.
The model file names no subsystems; reactions are grouped by the subsystem or pathway that their identifiers have in BiGG, VMH, KEGG or MetaCyc, so a group may be only a fragment of its pathway.

reaction | equation | compartment | EC | gene rule | PMID
Benzoylsuccinyl-CoA thiolase | Coenzyme A + 4 H+ + O-Succinylbenzoyl-CoA <-> Succinyl-CoA + Benzoyl-CoA | cytosol | - | - | -
Succinyl:benzoate CoA transferase | 4 H+ + Succinyl-CoA + Benzoate <-> Succinate + Benzoyl-CoA | cytosol | - | WP_028918804.1 | -
Succinyl:4-hydroxybenzoate CoA transferase | 4-Hydroxybenzoate + Succinyl-CoA <-> Succinate + 4 hydroxybenoyl CoA | cytosol | - | WP_028918804.1 | -